702439.159 (emmamglass/PATHGENN): Pentose phosphate pathway
Organism: Prevotella nigrescens F0103
10 reactions and 10 genes.
The model file names no subsystems; reactions are grouped by the subsystem or pathway that their identifiers have in BiGG, VMH, KEGG or MetaCyc, so a group may be only a fragment of its pathway.
The model names genes by KEGG entries, such as lbw:C3V36_05180. These are probably homologs, not this organism's own genes.

- D-Ribose + ATP <=> ADP + H+ + ribose-5-phosphate in the cytosol. Ribokinase (EC 2.7.1.15), encoded by lbw:C3V36_05180 or mbj:KQ51_01759.
- ribose-5-phosphate <=> D-Ribulose5-phosphate in the cytosol. 5-phosphoribose isomerase (EC 5.3.1.6), encoded by pit:PIN17_A1359.
- D-Ribulose5-phosphate <=> D-Xylulose5-phosphate in the cytosol. Erythrose-4-Phosphate Epimerase (EC 5.1.3.1), encoded by pit:PIN17_A1713.
- D-Xylulose5-phosphate + alpha-D-Ribose 5-phosphate <=> Glyceraldehyde3-phosphate + Sedoheptulose7-phosphate in the cytosol. Transketolase (EC 2.2.1.1), encoded by pit:PIN17_A1360.
- D-Xylulose5-phosphate + D-Erythrose4-phosphate <=> Glyceraldehyde3-phosphate + 6-O-phosphonato-beta-D-fructofuranose in the cytosol. D-Fructose 6-phosphate:D-glyceraldehyde-3-phosphate glycolaldehyde transferase (EC 2.2.1.1), encoded by pit:PIN17_A1360.
- deoxyribose-5-phosphate <=> Acetaldehyde + Glyceraldehyde3-phosphate in the cytosol. 2-Deoxy-D-Ribose-5-Phosphate Acetaldehyde-Lyase (D-Glyceraldehyde-3-Phosphate-Forming) (EC 4.1.2.4), encoded by pit:PIN17_A0528.
- ATP + ribose-5-phosphate <=> AMP + H+ + PRPP in the cytosol. 5-phosphoribose pyrophosphorylase (EC 2.7.6.1), encoded by pit:PIN17_A1630.
- deoxyribose-5-phosphate + ADP + H+ <=> Thyminose + ATP in the cytosol. Deoxyribokinase (EC 2.7.1.15), encoded by lbw:C3V36_05180 or mbj:KQ51_01759.
- Ribose 1-phosphate <=> alpha-D-Ribose 5-phosphate in the cytosol. Phosphoglucomutase (EC 5.4.2.2, 5.4.2.7), encoded by salx:SALLE_v1c03860 or pit:PIN17_0340.
- Gluconolactone + H2O <=> GLCN + H+ in the cytosol. D-Glucono-1,5-lactone lactonohydrolase (EC 3.1.1.17), encoded by add:HUW48_06260.